Alanine and Aspartate Metabolism in an organism or community that the file does not name
Subsystem of EColiGenomeScale (ECGS) (anicetdji/metabolic-modelling), a genome-scale metabolic model of an organism or community that the file does not name. It holds 9 reactions.
The model file names no subsystems; reactions are grouped by the subsystem or pathway that their identifiers have in BiGG, VMH, KEGG or MetaCyc, so a group may be only a fragment of its pathway.

1. Alanine racemase (ALAR), EC 5.1.1.1
   L-Alanine <=> D-Alanine  (cytosol)

2. D-Amino acid dehydrogenase (DAAD), EC 1.4.99.1
   D-Alanine + Flavinadeninedinucleotideoxidized + H2O => Flavinadeninedinucleotidereduced + Ammonium + Pyruvate  (cytosol)

3. L-alanine transaminase (ALATA_L), EC 2.6.1.2
   2-Oxoglutarate + L-Alanine <=> L-Glutamate + Pyruvate  (cytosol)

4. Aspartate transaminase (ASPTA), EC 2.6.1.1
   2-Oxoglutarate + L-Aspartate <=> L-Glutamate + Oxaloacetate  (cytosol)

5. L-asparaginase (ASNNpp), EC 3.5.1.1, 3.5.1.38, 3.5.5.4
   L-Asparagine + H2O => L-Aspartate + Ammonium  (periplasm)

6. L-asparaginase (ASNN), EC 3.5.1.1, 3.5.1.38, 3.5.5.4
   L-Asparagine + H2O => L-Aspartate + Ammonium  (cytosol)

7. Asparagine synthase (glutamine-hydrolysing) (ASNS1), EC 6.3.5.4
   L-Aspartate + ATP + L-Glutamine + H2O => AMP + L-Asparagine + L-Glutamate + H+ + Diphosphate  (cytosol)

8. Asparagine synthetase (ASNS2), EC 6.3.1.1, 6.3.5.4
   L-Aspartate + ATP + Ammonium => AMP + L-Asparagine + H+ + Diphosphate  (cytosol)

9. L-aspartase (ASPT), EC 4.3.1.1
   L-Aspartate => Fumarate + Ammonium  (cytosol)